A KEGG organism pathway
Organism: Streptococcus agalactiae A909 (serotype Ia) (Prokaryotes > Bacteria > Bacilli > Streptococcus)
Projected from a reference pathway through KEGG orthologs, so not all of it need apply to this organism.

Reaction sequence 1:
1) Tetrahydrofolate <=> 5,10-Methylenetetrahydrofolate. 5,10-Methylenetetrahydrofolate + Glycine + H2O <=> Tetrahydrofolate + L-Serine (R00945, EC 2.1.2.1). Catalysed by glycine hydroxymethyltransferase: glyA (SAK_1160).
2) 5,10-Methylenetetrahydrofolate <=> 5,10-Methenyltetrahydrofolate. 5,10-Methylenetetrahydrofolate + NADP+ <=> 5,10-Methenyltetrahydrofolate + NADPH (R01220, EC 1.5.1.5). Catalysed by methylenetetrahydrofolate dehydrogenase (NADP+) / methenyltetrahydrofolate cyclohydrolase: folD (SAK_0595).
3) 5,10-Methenyltetrahydrofolate <=> 10-Formyltetrahydrofolate. 5,10-Methenyltetrahydrofolate + H2O <=> 10-Formyltetrahydrofolate + H+ (R01655, EC 3.5.4.9). Catalysed by methylenetetrahydrofolate dehydrogenase (NADP+) / methenyltetrahydrofolate cyclohydrolase: folD.
4) 10-Formyltetrahydrofolate <=> Tetrahydrofolate. Tetrahydrofolate + Formate + ATP <=> ADP + Orthophosphate + 10-Formyltetrahydrofolate (R00943, EC 6.3.4.3). Catalysed by formate--tetrahydrofolate ligase: fhs (SAK_1144).

Further reactions:
L-Methionine => S-Adenosyl-L-methionine. Orthophosphate + Diphosphate + S-Adenosyl-L-methionine <=> ATP + L-Methionine + H2O (R00177, EC 2.5.1.6). Catalysed by S-adenosylmethionine synthetase: metK (SAK_0736), metK (SAK_0954).
5-Methyltetrahydrofolate <=> Tetrahydrofolate. 5-Methyltetrahydrofolate + L-Homocysteine <=> Tetrahydrofolate + L-Methionine (R00946, EC 2.1.1.13). Catalysed by methionine synthase / methylenetetrahydrofolate reductase (NADH): SAK_1987.
5,10-Methylenetetrahydrofolate <=> Dihydrofolate. dUMP + 5,10-Methylenetetrahydrofolate <=> Dihydrofolate + dTMP (R02101, EC 2.1.1.45). Catalysed by thymidylate synthase: thyA (SAK_1346).
Dihydrofolate <=> Tetrahydrofolate. Tetrahydrofolate + NAD+ <=> Dihydrofolate + NADH + H+ (R00936, EC 1.5.1.3). Catalysed by dihydrofolate reductase: folA (SAK_1345).
Dihydrofolate <=> Tetrahydrofolate. Tetrahydrofolate + NADP+ <=> Dihydrofolate + NADPH + H+ (R00939, EC 1.5.1.3). Catalysed by dihydrofolate reductase: folA.
5,10-Methylenetetrahydrofolate => 5-Methyltetrahydrofolate. 5-Methyltetrahydrofolate + NAD+ <=> 5,10-Methylenetetrahydrofolate + NADH + H+ (R07168, EC 1.5.1.54). Catalysed by methionine synthase / methylenetetrahydrofolate reductase (NADH): SAK_1987.
Folinic acid => 5,10-Methenyltetrahydrofolate. ATP + Folinic acid + H+ <=> ADP + Orthophosphate + 5,10-Methenyltetrahydrofolate (R02301, EC 6.3.3.2). Catalysed by 5-formyltetrahydrofolate cyclo-ligase: SAK_0476.
5,10-Methenyltetrahydrofolate => Tetrahydrofolate. 5'-Phosphoribosylglycinamide + 5,10-Methenyltetrahydrofolate + H2O <=> 5'-Phosphoribosyl-N-formylglycinamide + Tetrahydrofolate (R04326, EC 2.1.2.2). Catalysed by phosphoribosylglycinamide formyltransferase 1: purN (SAK_0061).
10-Formyltetrahydrofolate <=> Tetrahydrofolate. 10-Formyltetrahydrofolate + 5'-Phosphoribosylglycinamide <=> Tetrahydrofolate + 5'-Phosphoribosyl-N-formylglycinamide (R04325, EC 2.1.2.2). Catalysed by phosphoribosylglycinamide formyltransferase 1: purN.
10-Formyltetrahydrofolate <=> Tetrahydrofolate. 10-Formyltetrahydrofolate + 1-(5'-Phosphoribosyl)-5-amino-4-imidazolecarboxamide <=> Tetrahydrofolate + 1-(5'-Phosphoribosyl)-5-formamido-4-imidazolecarboxamide (R04560, EC 2.1.2.3). Catalysed by phosphoribosylaminoimidazolecarboxamide formyltransferase / IMP cyclohydrolase: purH (SAK_0063).
L-Homocysteine => L-Methionine. S-Methyl-L-methionine + L-Homocysteine <=> 2 L-Methionine (R11063, EC 2.1.1.10). Catalysed by homocysteine S-methyltransferase: SAK_1337.
Folate => Tetrahydrofolate. Tetrahydrofolate + 2 NAD+ <=> Folate + 2 NADH + 2 H+ (R00937, EC 1.5.1.3). Catalysed by dihydrofolate reductase: folA.
Folate => Tetrahydrofolate. Tetrahydrofolate + 2 NADP+ <=> Folate + 2 NADPH + 2 H+ (R00940, EC 1.5.1.3). Catalysed by dihydrofolate reductase: folA.
Folate <=> Dihydrofolate. Dihydrofolate + NAD+ <=> Folate + NADH + H+ (R02235, EC 1.5.1.3). Catalysed by dihydrofolate reductase: folA.
Folate <=> Dihydrofolate. Dihydrofolate + NADP+ <=> Folate + NADPH + H+ (R02236, EC 1.5.1.3). Catalysed by dihydrofolate reductase: folA.

Other genes on the map:
SAK_1004: acetoin dehydrogenase, TPP-dependent, E3 component, dihydrolipoamide dehydrogenase, putative [K00382; EC 1.8.1.4]

Name of this pathway: One carbon pool by folate - Streptococcus agalactiae A909 (serotype Ia)
KEGG pathway sak00670
Class: Metabolism > Metabolism of cofactors and vitamins

Modules complete in this genome:
C1-unit interconversion, prokaryotes (M00140)
